Quorum sensing - Aquimarina sp. AD1
KEGG pathway aqa02024
Organism: Aquimarina sp. AD1 (Prokaryotes > Bacteria > Bacteroidota > Aquimarina)
The steps and any description are KEGG's general ones. This genome's genes are matched to them by orthology.
Class: Cellular Processes > Cellular community - prokaryotes

Quorum sensing (QS) is a regulatory system that allows bacteria to share information about cell density and adjust gene expression accordingly. All QS bacteria produce and release chemical signal molecules called autoinducers (AIs) that increase in concentration as a function of cell density. The most commonly studied AIs belong to one of the following three categories: acylated homoserine lactones, also referred to as AI-1, used by Gram-negative bacteria; peptide signals, used by Gram-positive bacteria; and AI-2, used by both Gram-negative and Gram-positive bacteria. QS can be divided into at least 4 steps: production of AIs by the bacterial cell; release of AIs, either actively or passively, into the surrounding environment; recognition of AIs by specific receptors; and leading to changes in gene regulation once they exceed a threshold concentration. The processes controlled by QS include virulence, competence, conjugation, antibiotic production, motility, sporulation, and biofilm formation.

## Genes
* D1815_10880: anthranilate synthase component I family protein [K01657; EC 4.1.3.27]
* D1815_10885: aminodeoxychorismate/anthranilate synthase component II [K01658; EC 4.1.3.27]
* D1815_07720: T9SS C-terminal target domain-containing protein [K20274]
* D1815_10485: PKD domain-containing protein [K20276]
* D1815_00745: long-chain fatty acid--CoA ligase [K01897; EC 6.2.1.3]
* D1815_01525: Crp/Fnr family transcriptional regulator [K10914]
* D1815_09790: Crp/Fnr family transcriptional regulator [K10914]
* D1815_12865: Crp/Fnr family transcriptional regulator [K10914]
* D1815_00485: hypothetical protein [K01218; EC 3.2.1.78]
* ribD (D1815_03070): bifunctional diaminohydroxyphosphoribosylaminopyrimidine deaminase/5-amino-6-(5-phosphoribosylamino)uracil reductase RibD [K11752; EC 3.5.4.26, 1.1.1.193]
* D1815_14585: hypothetical protein [K11031]
* D1815_22570: hypothetical protein [K11031]
* D1815_00845: ABC transporter substrate-binding protein [K02035]
* D1815_11470: ABC transporter permease [K02033]
* D1815_18955: ABC transporter permease [K02034]
* D1815_17270: ABC transporter ATP-binding protein [K02031]
* yidC (D1815_23410): membrane protein insertase YidC [K03217]
* D1815_22255: protein translocase subunit SecDF [K12257]
* secE (D1815_22625): preprotein translocase subunit SecE [K03073]
* secG (D1815_14065): preprotein translocase subunit SecG [K03075]
* secY (D1815_11675): preprotein translocase subunit SecY [K03076]
* yajC (D1815_23065): preprotein translocase subunit YajC [K03210]
* secA (D1815_10315): preprotein translocase subunit SecA [K03070; EC 7.4.2.8]
* ftsY (D1815_10175): signal recognition particle-docking protein FtsY [K03110]
* D1815_11545: signal recognition particle protein [K03106; EC 3.6.5.4]
* D1815_17440: hypothetical protein [K20484; EC 3.13.2.4]
